Lactobacillus crispatus strain UMNLC19 (Tjmoutinho/Lactobacillus): Histidine metabolism
Organism: Lactobacillus crispatus
4 reactions and 4 genes.
The model file names no subsystems; reactions are grouped by the subsystem or pathway that their identifiers have in BiGG, VMH, KEGG or MetaCyc, so a group may be only a fragment of its pathway.

- H2O + Anserine <=> beta-Alanine + 1-Methylhistidine in the cytosol. beta-Alanyl-N(pai)-methyl-L-histidine hydrolase (EC 3.4.13.20, 3.4.13.5), encoded by 47770__SBML_DOTSSBML_DOT__peg_._791.
- H2O + N-Formyl-L-aspartate <=> L-Aspartate + Formate in the cytosol. N-Formyl-L-aspartate amidohydrolase (EC 3.5.1.15, 3.5.1.8), encoded by 47770__SBML_DOTSSBML_DOT__peg_._1850.
- H+ + L-Histidine <=> CO2 + Histamine in the cytosol. L-histidine carboxy-lyase (histamine-forming) (EC 4.1.1.22, 4.1.1.28), encoded by 47770__SBML_DOTSSBML_DOT__peg_._259.
- L-Glutamate + 5-Formiminotetrahydrofolate <=> Tetrahydrofolate + N-Formimino-L-glutamate in the cytosol. 5-Formiminotetrahydrofolate:L-glutamate N-formiminotransferase (EC 2.1.2.5), encoded by 47770__SBML_DOTSSBML_DOT__peg_._384.

Genes: 47770__SBML_DOTSSBML_DOT__peg_._791, 47770__SBML_DOTSSBML_DOT__peg_._1850, 47770__SBML_DOTSSBML_DOT__peg_._259, 47770__SBML_DOTSSBML_DOT__peg_._384